One subsystem of Path2Models BMID000000141909, a genome-scale metabolic model of Psychromonas ingrahamii (strain 37): 1 reaction.
The model assigns no subsystems; reactions are grouped by the KEGG pathway of their KEGG reaction, so a group may be only a fragment of its pathway. Arrows are two-way because the pipeline did not curate directions.

1. 2-trans,6-trans-farnesol:NADP+ 1-oxidoreductase, EC 1.1.1.216
   H(+) + (2E,6E)-farnesal + NADPH <=> (2E,6E)-farnesol + NADP(+)  (intracellular)

Subsystem: Insect hormone biosynthesis